One subsystem of 1834196.0 (lanl/friendlyNets), a genome-scale metabolic model of Lachnoclostridium sp. YL32: 13 reactions and 7 genes.
The model file names no subsystems; reactions are grouped by the subsystem or pathway that their identifiers have in BiGG, VMH, KEGG or MetaCyc, so a group may be only a fragment of its pathway.

1. 1-Deoxy-D-xylulose-5-phosphate isomeroreductase, EC 1.1.1.267
   2-C-methyl-D-erythritol4-phosphate + NADP <=> 1-deoxy-D-xylulose5-phosphate + NADPH + H+  (cytosol)
   Genes: WP_084414509.1

2. CTP: 2-C-Methyl-D-erythritol 4-phosphate cytidylyltransferase, EC 2.7.7.60
   CTP + 2-C-methyl-D-erythritol4-phosphate => PPi + 4--cytidine5-diphospho-2-C-methyl-D-erythritol  (cytosol)
   Genes: WP_065549925.1

3. ATP:4-(Cytidine 5'-diphospho)-2-C-methyl-D-erythritol 2-phosphotransferase, EC 2.7.1.148
   4--cytidine5-diphospho-2-C-methyl-D-erythritol + ATP => ADP + H+ + 2-phospho-4--cytidine5-diphospho-2-C-methyl-D-erythritol  (cytosol)
   Genes: WP_065548645.1

4. 2-Phospho-4-(cytidine 5'-diphospho)-2-C-methyl-D-erythritol CMP-lyase (cyclizing), EC 4.6.1.12
   2-phospho-4--cytidine5-diphospho-2-C-methyl-D-erythritol <=> 2-C-methyl-D-erythritol2-4-cyclodiphosphate + CMP  (cytosol)
   Genes: WP_065550483.1

5. (R)-Mevalonate:NADP+ oxidoreductase (CoA acylating), EC 1.1.1.34
   2 NADPH + 2 H+ + HMG-CoA => Mevalonic acid + 2 NADP + CoA  (cytosol)

6. isopentenyl phosphate kinase, EC 2.7.4.-, 2.7.4.26
   ATP + H+ + Isopentenyl phosphate => ADP + Isopentenyldiphosphate  (cytosol)

7. Isopentenyl-diphosphate delta3-delta2-isomerase, EC 5.3.3.2
   Isopentenyldiphosphate <=> DMAPP  (cytosol)
   Genes: WP_065548168.1

8. Dimethylallyl-diphosphate:isopentenyl-diphosphate, EC 2.5.1.1
   Isopentenyldiphosphate + DMAPP => PPi + H+ + Geranyldiphosphate  (cytosol)

9. Geranyl-diphosphate:isopentenyl-diphosphate geranyltrans-transferase, EC 2.5.1.10
   Geranyldiphosphate + Isopentenyldiphosphate => PPi + H+ + Farnesyldiphosphate  (cytosol)
   Genes: WP_022203034.1

10. (2E,6E)-farnesyl-diphosphate:isopentenyl-diphosphate farnesyltranstransferase (adding 4 isopentenyl units), EC 2.5.1.30
   4 Isopentenyldiphosphate + Farnesyldiphosphate => 4 PPi + 4 H+ + all-trans-Heptaprenyl diphosphate  (cytosol)
   Genes: WP_065547977.1

11. (2E,6E)-farnesyl-diphosphate:isopentenyl-diphosphate cistransferase (adding 8 isopentenyl units), EC 2.5.1.31
   7 Isopentenyldiphosphate + trans,trans,cis-Geranylgeranyl diphosphate => 7 PPi + 7 H+ + Bactoprenyl diphosphate  (cytosol)

12. S-Adenosyl-L-methionine:protein-C-terminal-S-farnesyl-L-cysteine O-methyltransferase, EC 2.1.1.100
   Protein C-terminal S-farnesyl-L-cysteine methyl ester + S-Adenosyl-homocysteine => Protein C-terminal S-farnesyl-L-cysteine + S-Adenosyl-L-methionine  (cytosol)

13. prenylcycteine methylesterase, EC 3.1.1.-
   H+ + Methanol + Protein C-terminal S-farnesyl-L-cysteine => H2O + Protein C-terminal S-farnesyl-L-cysteine methyl ester  (cytosol)

Genes: WP_084414509.1, WP_065548168.1, WP_065550483.1, WP_065548645.1, WP_065549925.1, WP_022203034.1, WP_065547977.1

Subsystem: Terpenoid backbone biosynthesis